One subsystem of 2014_06_26_model (marichards/methanococcus), a genome-scale metabolic model of an organism or community that the file does not name: 7 reactions and 8 genes.
The model file names no subsystems; reactions are grouped by the subsystem or pathway that their identifiers have in BiGG, VMH, KEGG or MetaCyc, so a group may be only a fragment of its pathway.

1. (S)-malate:NAD+ oxidoreductase, EC 1.1.1.299, 1.1.1.37
   L-Malate + NAD <-> H + Oxaloacetate + NADH  (cytosol)
   Genes: mmp0645

2. Citrate oxaloacetate-lyase ((pro-3S)-CH2COO- -> acetyl-CoA), EC 2.3.3.1, 2.3.3.16, 2.3.3.3
   H + CoA + Citrate <-> Acetyl-CoA + H2O + Oxaloacetate  (cytosol)

3. (S)-Malate hydro-lyase, EC 4.2.1.2
   L-Malate <-> Fumarate + H2O  (cytosol)
   Genes: mmp130 or mmp1548

4. Succinate:CoA ligase (ADP-forming), EC 6.2.1.5
   CoA + Succinate + ATP <-> Phosphate + ADP + Succinyl-CoA  (cytosol)
   Genes: mmp01105 and mmp0955

5. Pyruvate:carbon-dioxide ligase (ADP-forming), EC 6.4.1.1
   ATP + H2CO3 + Pyruvate -> H + Phosphate + Oxaloacetate + ADP  (cytosol)
   Genes: mmp0340 and mmp0341

6. Citrate hydrolase, EC 4.2.1.3, 4.2.1.4
   Citrate <-> H2O + cis-Aconitate  (cytosol)
   Genes: mmp1480

7. Isocitrate hydrolase, EC 4.2.1.3
   H2O + cis-Aconitate <-> D-threo-Isocitrate  (cytosol)
   Genes: mmp1480

Subsystem: Citrate cycle (TCA cycle)